De Novo Triacylglycerol Biosynthesis TG(18:4(6Z,9Z,12Z,15Z)/18:4(6Z,9Z,12Z,15Z)/20:4(8Z,11Z,14Z,17Z)) (SMP0076018, PW077034)

Organism: Bos taurus
Category: Metabolic
Propagated by homology from PW026754

Description:
A triglyceride (TG, triacylglycerol, TAG, or triacylglyceride) is an ester derived from glycerol and three fatty acids. Triglycerides are the main constituents of body fat in humans and other animals, as well as vegetable fat. They are also present in the blood to enable the bidirectional transference of adipose fat and blood glucose from the liver, and are a major component of human skin oils (Wikipedia). De novo biosynthesis of triglycerides is also known as the phosphatidic acid pathway, and it is mainly associated with the liver and adipose tissue. All membrane-localized enzymes are coloured dark green in the image. First, dihydroxyacetone phosphate (or glycerone phosphate) from glycolysis is used by the cytosolic enzyme glycerol-3-phosphate dehydrogenase [NAD(+)] to synthesize sn-glycerol 3-phosphate. Second, the mitochondrial outer membrane enzyme glycerol-3-phosphate acyltransferase esterifies an acyl-group to the sn-1 position of sn-glycerol 3-phosphate to form 1-acyl-sn-glycerol 3-phosphate (lysophosphatidic acid or LPA). The next three steps are localized to the endoplasmic reticulum membrane. The enzyme 1-acyl-sn-glycerol-3-phosphate acyltransferase converts LPA into phosphatidic acid (1,2-diacyl-sn-glycerol 3-phosphate) by esterifying an acyl-group to the sn-2 position of the glycerol backbone. Next, magnesium-dependent phosphatidate phosphatase catalyzes the conversion of phosphatidic acid into diacylglycerol. Last, the enzyme diacylglycerol O-acyltransferase synthesizes triacylglycerol from diacylglycerol and a fatty acyl-CoA.

Reactions and transport:
1. NADH + Dihydroxyacetone phosphate + Hydrogen Ion => NAD + Glycerol 3-phosphate; catalysed by Glycerol-3-phosphate dehydrogenase [NAD(+)], cytoplasmic (GPD1)
2. Glycerol 3-phosphate + Stearidonoyl-CoA => Coenzyme A + LPA(18:4(6Z,9Z,12Z,15Z)/0:0); catalysed by Dihydroxyacetone phosphate acyltransferase (GNPAT)
3. Transport: LPA(18:4(6Z,9Z,12Z,15Z)/0:0) [Mitochondrial Outer Membrane] => LPA(18:4(6Z,9Z,12Z,15Z)/0:0) [Endoplasmic Reticulum Membrane]
4. LPA(18:4(6Z,9Z,12Z,15Z)/0:0) + Stearidonoyl-CoA => Coenzyme A + PA(18:4(6Z,9Z,12Z,15Z)/18:4(6Z,9Z,12Z,15Z)); catalysed by 1-acyl-sn-glycerol-3-phosphate acyltransferase alpha (AGPAT1)
5. Water + PA(18:4(6Z,9Z,12Z,15Z)/18:4(6Z,9Z,12Z,15Z)) => DG(18:4(6Z,9Z,12Z,15Z)/18:4(6Z,9Z,12Z,15Z)/0:0) + Phosphate; catalysed by Lipin 1 (LPIN1)
6. DG(18:4(6Z,9Z,12Z,15Z)/18:4(6Z,9Z,12Z,15Z)/0:0) + Eicosatetraenoyl-CoA => Coenzyme A + TG(18:4(6Z,9Z,12Z,15Z)/18:4(6Z,9Z,12Z,15Z)/20:4(8Z,11Z,14Z,17Z)); catalysed by Diacylglycerol O-acyltransferase 1 (DGAT1)

Linked pathways:
Glycolysis via Dihydroxyacetone phosphate

Proteins:
Glycerol-3-phosphate dehydrogenase [NAD(+)], cytoplasmic (GPD1, Q5EA88); Dihydroxyacetone phosphate acyltransferase (GNPAT, A4IF87); Lipin 1 (LPIN1, E1BPE8); Diacylglycerol O-acyltransferase 1 (DGAT1, Q8MK44); 1-acyl-sn-glycerol-3-phosphate acyltransferase alpha (AGPAT1, Q95JH2)

Metabolites:
Coenzyme A; DG(18:4(6Z,9Z,12Z,15Z)/18:4(6Z,9Z,12Z,15Z)/0:0); Dihydroxyacetone phosphate; Eicosatetraenoyl-CoA; Glycerol 3-phosphate; Hydrogen Ion; LPA(18:4(6Z,9Z,12Z,15Z)/0:0); NAD; NADH; PA(18:4(6Z,9Z,12Z,15Z)/18:4(6Z,9Z,12Z,15Z)); Phosphate; Stearidonoyl-CoA; TG(18:4(6Z,9Z,12Z,15Z)/18:4(6Z,9Z,12Z,15Z)/20:4(8Z,11Z,14Z,17Z)); Water

References:
PMID 8944226